Propanoate metabolism in Actinomyces sp ICM39
Subsystem of AGORA2 Actinomyces sp ICM39, a genome-scale metabolic model of Actinomyces sp ICM39, version 2.01. It holds 4 reactions and 10 genes.

- Acetoacetate + ATP + CoA => Acetoacetyl-CoA + AMP + Diphosphate in the cytosol. Acetoacetyl Coenzyme A:Acetate Coa-Transferase (EC 6.2.1.16), encoded by unknown gene and (HMPREF1137_RS00975 or HMPREF1137_RS09620 or HMPREF1137_RS06275 or HMPREF1137_RS03080 or HMPREF1137_RS03715 or HMPREF1137_RS09625).
- 2-Oxobutanoate + CoA => Formate + Propanoyl-CoA in the cytosol. 2-Oxobutanoate formate lyase (EC 2.3.1.54), encoded by HMPREF1137_RS04655 or HMPREF1137_RS04650.
- phosphate + Propanoyl-CoA => CoA + Propanoyl phosphate in the cytosol. Phosphate acetyltransferase (EC 2.3.1.8), encoded by HMPREF1137_RS06760.
- ADP + Propanoyl phosphate <=> ATP + Propionate in the cytosol. Propionate kinase (EC 2.7.2.1), encoded by HMPREF1137_RS06755.

Genes: HMPREF1137_RS00975, HMPREF1137_RS09620, HMPREF1137_RS06275, HMPREF1137_RS03080, HMPREF1137_RS03715, HMPREF1137_RS09625, HMPREF1137_RS04655, HMPREF1137_RS04650, HMPREF1137_RS06755, HMPREF1137_RS06760